Fatty acid elongation in Corynebacterium imitans
Subsystem of 156978.6 (emmamglass/ProbioticsAndWomensHealth), a genome-scale metabolic model of Corynebacterium imitans. It holds 15 reactions and 6 genes.
The model file names no subsystems; reactions are grouped by the subsystem or pathway that their identifiers have in BiGG, VMH, KEGG or MetaCyc, so a group may be only a fragment of its pathway.
The model names genes by KEGG entries, such as reh:H16_A2148. These are probably homologs, not this organism's own genes.

1. Acetyl-Coa C-Acyltransferase, Putative / 3-Ketoacyl-Coa Thiolase, Putative (rxn19980_c), EC 2.3.1.16, 2.3.1.9
   Butyryl-CoA + Acetyl-CoA <=> 3-Oxohexanoyl-CoA + CoA  (cytosol)
   Genes: reh:H16_A2148 or cii:CIMIT_11080

2. 3-Hydroxyacyl-Coa Dehydrogenase (C6:0) (rxn34734_c), EC 1.1.1.211, 1.1.1.35
   NADH + H+ + 3-Oxohexanoyl-CoA <=> NAD + (S)-Hydroxyhexanoyl-CoA  (cytosol)
   Genes: cbw:RR42_s3042

3. Enoyl-Coa Hydratase (C6:0) (rxn34728_c), EC 4.2.1.-, 4.2.1.17, 4.2.1.74
   (S)-Hydroxyhexanoyl-CoA <=> (2E)-Hexenoyl-CoA + H2O  (cytosol)
   Genes: cii:CIMIT_03710 or dex:HWD60_13890

4. Palmitoyl-Coa Deacylase (rxn20503_c), EC 3.1.2.2, 3.1.2.22
   H2O + Palmitoyl-CoA => CoA + H+ + Palmitate  (cytosol)
   Genes: rst:ATY39_10555

5. 3-Hydroxyacyl-Coa Dehydrogenase (C16:0) (rxn34739_c), EC 1.1.1.211, 1.1.1.35
   3-Oxopalmitoyl-CoA + NADH + H+ <=> NAD + (S)-3-Hydroxyhexadecanoyl-CoA  (cytosol)
   Genes: cbw:RR42_s3042

6. Enoyl-Coa Hydratase (C16:0) (rxn34733_c), EC 4.2.1.17, 4.2.1.74
   (S)-3-Hydroxyhexadecanoyl-CoA <=> (2E)-Hexadecenoyl-CoA + H2O  (cytosol)
   Genes: cii:CIMIT_03710 or dex:HWD60_13890

7. 3-Hydroxyacyl-Coa Dehydrogenase (C8:0) (rxn34735_c), EC 1.1.1.211, 1.1.1.35
   3-Oxooctanoyl-CoA + NADH + H+ <=> NAD + (S)-Hydroxyoctanoyl-CoA  (cytosol)
   Genes: cbw:RR42_s3042

8. Enoyl-Coa Hydratase (C8:0) (rxn34729_c), EC 4.2.1.17, 4.2.1.74
   (S)-Hydroxyoctanoyl-CoA <=> (2E)-Octenoyl-CoA + H2O  (cytosol)
   Genes: cii:CIMIT_03710 or dex:HWD60_13890

9. 3-Hydroxyacyl-Coa Dehydrogenase (C10:0) (rxn34736_c), EC 1.1.1.211, 1.1.1.35
   3-Oxodecanoyl-CoA + NADH + H+ <=> NAD + (S)-Hydroxydecanoyl-CoA  (cytosol)
   Genes: cbw:RR42_s3042

10. Enoyl-Coa Hydratase (C10:0) (rxn34730_c), EC 4.2.1.17, 4.2.1.74
   (S)-Hydroxydecanoyl-CoA <=> (2E)-Decenoyl-CoA + H2O  (cytosol)
   Genes: cii:CIMIT_03710 or dex:HWD60_13890

11. 3-Hydroxyacyl-Coa Dehydrogenase (C12:0) (rxn34737_c), EC 1.1.1.211, 1.1.1.35
   3-Oxododecanoyl-CoA + NADH + H+ <=> NAD + (S)-3-Hydroxydodecanoyl-CoA  (cytosol)
   Genes: cbw:RR42_s3042

12. Enoyl-Coa Hydratase (C12:0) (rxn34731_c), EC 4.2.1.17, 4.2.1.74
   (S)-3-Hydroxydodecanoyl-CoA <=> (2E)-Dodecenoyl-CoA + H2O  (cytosol)
   Genes: cii:CIMIT_03710 or dex:HWD60_13890

13. 3-Hydroxyacyl-Coa Dehydrogenase (C14:0) (rxn34738_c), EC 1.1.1.211, 1.1.1.35
   3-Oxotetradecanoyl-CoA + NADH + H+ <=> NAD + (S)-3-Hydroxytetradecanoyl-CoA  (cytosol)
   Genes: cbw:RR42_s3042

14. Enoyl-Coa Hydratase (C14:0) (rxn34732_c), EC 4.2.1.17, 4.2.1.74
   (S)-3-Hydroxytetradecanoyl-CoA <=> (2E)-Tetradecenoyl-CoA + H2O  (cytosol)
   Genes: cii:CIMIT_03710 or dex:HWD60_13890

15. (3S)-3-Hydroxyacyl-CoA hydro-lyase (rxn06216_c), EC 4.2.1.-, 4.2.1.134, 4.2.1.17
   (S)-3-Hydroxyacyl-CoA <=> trans-2-Enoyl-CoA + H2O  (cytosol)
   Genes: dex:HWD60_13890

Genes: cii:CIMIT_03710, dex:HWD60_13890, reh:H16_A2148, cii:CIMIT_11080, rst:ATY39_10555, cbw:RR42_s3042